Pathway: Monobactam biosynthesis - Vibrio sp. dhg
KEGG pathway vid00261
Organism: Vibrio sp. dhg (Prokaryotes > Bacteria > other Gammaproteobacteria > Vibrio)
Genes are placed on KEGG's reference pathway by orthology. The organism may not use every step.
Only part of this genome's gene assignments is listed here.
Class: Metabolism > Biosynthesis of other secondary metabolites

Monobactams are beta-lactam antibiotics containing a monocyclic beta-lactam nucleus, which is structurally different from penicillin and cephalosporin core structures with another fused ring. This diagram shows biosynthesis of nocardicin A, a naturally occurring monobactam, via the pentapeptide formed by condensation of L-4-hydroxyphenylglycine (L-pHPG), L-arginine and L-serine. Other naturally occurring monobactams are also shown but the biosynthetic pathway is not yet fully characterized. Sulfazecin and other 3-aminomonobactamic acid derivatives are derived from serine or threonine, and tabtoxinine-beta-lactam is a phytotoxin. Aztreonam, a synthetic monobactam originally isolated as SQ 26,180 from Chromobacterium violaceum, is the first clinically used monobactam.

Reactions:
- L-Aspartate => 4-Phospho-L-aspartate. ATP + L-Aspartate <=> ADP + 4-Phospho-L-aspartate (R00480, EC 2.7.2.4). Catalysed by aspartate kinase: DBX26_08035, DBX26_12480, DBX26_13505; bifunctional aspartokinase / homoserine dehydrogenase 1: DBX26_02295; bifunctional aspartokinase / homoserine dehydrogenase 2: metL (DBX26_13775).
- Sulfate => Adenylyl sulfate. ATP + Sulfate <=> Diphosphate + Adenylyl sulfate (R00529, EC 2.7.7.4). Catalysed by sulfate adenylyltransferase subunit 1: DBX26_00855, DBX26_01335; sulfate adenylyltransferase subunit 2: DBX26_00830, DBX26_01330.
- Pyruvate + L-Aspartate 4-semialdehyde => (2S,4S)-4-Hydroxy-2,3,4,5-tetrahydrodipicolinate. L-Aspartate 4-semialdehyde + Pyruvate <=> (2S,4S)-4-Hydroxy-2,3,4,5-tetrahydrodipicolinate + H2O (R10147, EC 4.3.3.7). Catalysed by 4-hydroxy-tetrahydrodipicolinate synthase: DBX26_10605.
- (2S,4S)-4-Hydroxy-2,3,4,5-tetrahydrodipicolinate => 2,3,4,5-Tetrahydrodipicolinate. 2,3,4,5-Tetrahydrodipicolinate + NAD+ + H2O <=> (2S,4S)-4-Hydroxy-2,3,4,5-tetrahydrodipicolinate + NADH + H+ (R04198, EC 1.17.1.8). Catalysed by 4-hydroxy-tetrahydrodipicolinate reductase: DBX26_02185.
- (2S,4S)-4-Hydroxy-2,3,4,5-tetrahydrodipicolinate => 2,3,4,5-Tetrahydrodipicolinate. 2,3,4,5-Tetrahydrodipicolinate + NADP+ + H2O <=> (2S,4S)-4-Hydroxy-2,3,4,5-tetrahydrodipicolinate + NADPH + H+ (R04199, EC 1.17.1.8). Catalysed by 4-hydroxy-tetrahydrodipicolinate reductase: DBX26_02185.

Other genes on the map:
- asd (DBX26_09910): (GenBank) aspartate-semialdehyde dehydrogenase [K00133; EC 1.2.1.11]
- DBX26_10180: aspartate-semialdehyde dehydrogenase [K00133; EC 1.2.1.11]
